AGORA2 Enterococcus faecalis B1678: Butanoate metabolism
Organism: Enterococcus faecalis B1678
3 reactions and 2 genes.

1. acetolactate decarboxylase, EC 4.1.1.5
   (S)-2-Acetolactate + proton -> (R)-Acetoin + Carbon dioxide  (cytosol)
   Genes: Enterococcus_faecalis_B1678__.RAST.CDS.1794

2. acetoin dehydrogenase complex, EC 2.3.1.190
   (R)-Acetoin + Coenzyme A + Nicotinamide adenine dinucleotide <-> Acetaldehyde + Acetyl-CoA + proton + Nicotinamide adenine dinucleotide - reduced  (cytosol)

3. Butyrate kinase, reversible, EC 2.7.2.7
   ATP + Butyrate <-> ADP + Butanoyl phosphate  (cytosol)
   Genes: Enterococcus_faecalis_B1678__.RAST.CDS.2228